Pathway: Fatty acid degradation - Mycolicibacterium smegmatis INHR2
KEGG pathway msh00071
Organism: Mycolicibacterium smegmatis INHR2 (Prokaryotes > Bacteria > Actinomycetota > Mycolicibacterium)
Projected from a reference pathway through KEGG orthologs, so not all of it need apply to this organism.
Class: Metabolism > Lipid metabolism

beta-Oxidation (module M00087, complete in this genome):
(1) Palmitoyl-CoA => trans-Hexadec-2-enoyl-CoA. Palmitoyl-CoA + FAD <=> trans-Hexadec-2-enoyl-CoA + FADH2 (R01279, EC 1.3.3.6, 1.3.8.7, 1.3.8.8). Catalysed by acyl-CoA oxidase: LI98_22150; acyl-CoA dehydrogenase: LI98_00515, LI98_27150, LI98_10370, LI98_23880, LI98_14325, LI98_23910, LI98_23930, LI98_16895, LI98_10320, LI98_20220, LI98_02630, LI98_03310; long-chain-acyl-CoA dehydrogenase: LI98_25715.
(2) trans-Hexadec-2-enoyl-CoA <=> (S)-3-Hydroxyhexadecanoyl-CoA. (S)-3-Hydroxyhexadecanoyl-CoA <=> trans-Hexadec-2-enoyl-CoA + H2O (R04738, EC 4.2.1.17). Catalysed by enoyl-CoA hydratase: LI98_26105, LI98_23295, LI98_15620, LI98_05205, LI98_11580; 3-hydroxyacyl-CoA dehydrogenase / enoyl-CoA hydratase / 3-hydroxybutyryl-CoA epimerase: LI98_28295.
(3) (S)-3-Hydroxyhexadecanoyl-CoA <=> 3-Oxopalmitoyl-CoA. (S)-3-Hydroxyhexadecanoyl-CoA + NAD+ <=> 3-Oxopalmitoyl-CoA + NADH + H+ (R04737, EC 1.1.1.35). Catalysed by 3-hydroxyacyl-CoA dehydrogenase / enoyl-CoA hydratase / 3-hydroxybutyryl-CoA epimerase: LI98_28295.
(4) 3-Oxopalmitoyl-CoA <=> Tetradecanoyl-CoA + Acetyl-CoA. Tetradecanoyl-CoA + Acetyl-CoA <=> CoA + 3-Oxopalmitoyl-CoA (R03991, EC 2.3.1.16). Catalysed by acetyl-CoA acyltransferase: LI98_23915, LI98_25725, LI98_15000.
(5) Tetradecanoyl-CoA => trans-Tetradec-2-enoyl-CoA. Tetradecanoyl-CoA + FAD <=> trans-Tetradec-2-enoyl-CoA + FADH2 (R03990, EC 1.3.3.6, 1.3.8.7, 1.3.8.8). Catalysed by acyl-CoA oxidase: LI98_22150; acyl-CoA dehydrogenase: LI98_00515, LI98_27150, LI98_10370, LI98_23880, LI98_14325, LI98_23910, LI98_23930, LI98_16895, LI98_10320, LI98_20220, LI98_02630, LI98_03310; long-chain-acyl-CoA dehydrogenase: LI98_25715.
(6) trans-Tetradec-2-enoyl-CoA <=> (S)-3-Hydroxytetradecanoyl-CoA. (S)-3-Hydroxytetradecanoyl-CoA <=> trans-Tetradec-2-enoyl-CoA + H2O (R04740, EC 4.2.1.17). Catalysed by enoyl-CoA hydratase: LI98_26105, LI98_23295, LI98_15620, LI98_05205, LI98_11580; 3-hydroxyacyl-CoA dehydrogenase / enoyl-CoA hydratase / 3-hydroxybutyryl-CoA epimerase: LI98_28295.
(7) (S)-3-Hydroxytetradecanoyl-CoA <=> 3-Oxotetradecanoyl-CoA. (S)-3-Hydroxytetradecanoyl-CoA + NAD+ <=> 3-Oxotetradecanoyl-CoA + NADH (R04739, EC 1.1.1.35). Catalysed by 3-hydroxyacyl-CoA dehydrogenase / enoyl-CoA hydratase / 3-hydroxybutyryl-CoA epimerase: LI98_28295.
(8) 3-Oxotetradecanoyl-CoA <=> Lauroyl-CoA + Acetyl-CoA. Lauroyl-CoA + Acetyl-CoA <=> CoA + 3-Oxotetradecanoyl-CoA (R03858, EC 2.3.1.16). Catalysed by acetyl-CoA acyltransferase: LI98_23915, LI98_25725, LI98_15000.
(9) Lauroyl-CoA => 2-trans-Dodecenoyl-CoA. Lauroyl-CoA + FAD <=> 2-trans-Dodecenoyl-CoA + FADH2 (R03857, EC 1.3.3.6, 1.3.8.7, 1.3.8.8). Catalysed by acyl-CoA oxidase: LI98_22150; acyl-CoA dehydrogenase: LI98_00515, LI98_27150, LI98_10370, LI98_23880, LI98_14325, LI98_23910, LI98_23930, LI98_16895, LI98_10320, LI98_20220, LI98_02630, LI98_03310; long-chain-acyl-CoA dehydrogenase: LI98_25715.
(10) 2-trans-Dodecenoyl-CoA <=> (S)-3-Hydroxydodecanoyl-CoA. (S)-3-Hydroxydodecanoyl-CoA <=> 2-trans-Dodecenoyl-CoA + H2O (R04170, EC 4.2.1.17). Catalysed by enoyl-CoA hydratase: LI98_26105, LI98_23295, LI98_15620, LI98_05205, LI98_11580; 3-hydroxyacyl-CoA dehydrogenase / enoyl-CoA hydratase / 3-hydroxybutyryl-CoA epimerase: LI98_28295.
(11) (S)-3-Hydroxydodecanoyl-CoA <=> 3-Oxododecanoyl-CoA. (S)-3-Hydroxydodecanoyl-CoA + NAD+ <=> 3-Oxododecanoyl-CoA + NADH + H+ (R04741, EC 1.1.1.35). Catalysed by 3-hydroxyacyl-CoA dehydrogenase / enoyl-CoA hydratase / 3-hydroxybutyryl-CoA epimerase: LI98_28295.
(12) 3-Oxododecanoyl-CoA <=> Decanoyl-CoA + Acetyl-CoA. Decanoyl-CoA + Acetyl-CoA <=> CoA + 3-Oxododecanoyl-CoA (R04742, EC 2.3.1.16). Catalysed by acetyl-CoA acyltransferase: LI98_23915, LI98_25725, LI98_15000.
(13) Decanoyl-CoA => trans-Dec-2-enoyl-CoA. Decanoyl-CoA + FAD <=> trans-Dec-2-enoyl-CoA + FADH2 (R04754, EC 1.3.3.6, 1.3.8.7, 1.3.8.8). Catalysed by acyl-CoA oxidase: LI98_22150; acyl-CoA dehydrogenase: LI98_00515, LI98_27150, LI98_10370, LI98_23880, LI98_14325, LI98_23910, LI98_23930, LI98_16895, LI98_10320, LI98_20220, LI98_02630, LI98_03310; long-chain-acyl-CoA dehydrogenase: LI98_25715.
(14) trans-Dec-2-enoyl-CoA <=> (S)-Hydroxydecanoyl-CoA. (S)-Hydroxydecanoyl-CoA <=> trans-Dec-2-enoyl-CoA + H2O (R04744, EC 4.2.1.17). Catalysed by enoyl-CoA hydratase: LI98_26105, LI98_23295, LI98_15620, LI98_05205, LI98_11580; 3-hydroxyacyl-CoA dehydrogenase / enoyl-CoA hydratase / 3-hydroxybutyryl-CoA epimerase: LI98_28295.
(15) (S)-Hydroxydecanoyl-CoA <=> 3-Oxodecanoyl-CoA. Reaction R04743. No gene is listed for this step.
(16) 3-Oxodecanoyl-CoA <=> Octanoyl-CoA + Acetyl-CoA. Octanoyl-CoA + Acetyl-CoA <=> CoA + 3-Oxodecanoyl-CoA (R03778, EC 2.3.1.16). Catalysed by acetyl-CoA acyltransferase: LI98_23915, LI98_25725, LI98_15000.
(17) Octanoyl-CoA => trans-Oct-2-enoyl-CoA. Octanoyl-CoA + FAD <=> trans-Oct-2-enoyl-CoA + FADH2 (R03777, EC 1.3.3.6, 1.3.8.7, 1.3.8.8). Catalysed by acyl-CoA oxidase: LI98_22150; acyl-CoA dehydrogenase: LI98_00515, LI98_27150, LI98_10370, LI98_23880, LI98_14325, LI98_23910, LI98_23930, LI98_16895, LI98_10320, LI98_20220, LI98_02630, LI98_03310; long-chain-acyl-CoA dehydrogenase: LI98_25715.
(18) trans-Oct-2-enoyl-CoA <=> (S)-3-Hydroxyoctanoyl-CoA. (S)-3-Hydroxyoctanoyl-CoA <=> trans-Oct-2-enoyl-CoA + H2O (R04746, EC 4.2.1.17). Catalysed by enoyl-CoA hydratase: LI98_26105, LI98_23295, LI98_15620, LI98_05205, LI98_11580; 3-hydroxyacyl-CoA dehydrogenase / enoyl-CoA hydratase / 3-hydroxybutyryl-CoA epimerase: LI98_28295.
(19) (S)-3-Hydroxyoctanoyl-CoA <=> 3-Oxooctanoyl-CoA. (S)-3-Hydroxyoctanoyl-CoA + NAD+ <=> 3-Oxooctanoyl-CoA + NADH + H+ (R04745, EC 1.1.1.35). Catalysed by 3-hydroxyacyl-CoA dehydrogenase / enoyl-CoA hydratase / 3-hydroxybutyryl-CoA epimerase: LI98_28295.
(20) 3-Oxooctanoyl-CoA <=> Hexanoyl-CoA + Acetyl-CoA. Hexanoyl-CoA + Acetyl-CoA <=> CoA + 3-Oxooctanoyl-CoA (R04747, EC 2.3.1.16). Catalysed by acetyl-CoA acyltransferase: LI98_23915, LI98_25725, LI98_15000.
(21) Hexanoyl-CoA => trans-Hex-2-enoyl-CoA. Hexanoyl-CoA + FAD <=> trans-Hex-2-enoyl-CoA + FADH2 (R04751, EC 1.3.3.6, 1.3.8.7, 1.3.8.8). Catalysed by acyl-CoA oxidase: LI98_22150; acyl-CoA dehydrogenase: LI98_00515, LI98_27150, LI98_10370, LI98_23880, LI98_14325, LI98_23910, LI98_23930, LI98_16895, LI98_10320, LI98_20220, LI98_02630, LI98_03310; long-chain-acyl-CoA dehydrogenase: LI98_25715.
(22) trans-Hex-2-enoyl-CoA <=> (S)-Hydroxyhexanoyl-CoA. (S)-Hydroxyhexanoyl-CoA <=> trans-Hex-2-enoyl-CoA + H2O (R04749, EC 4.2.1.17). Catalysed by enoyl-CoA hydratase: LI98_26105, LI98_23295, LI98_15620, LI98_05205, LI98_11580; 3-hydroxyacyl-CoA dehydrogenase / enoyl-CoA hydratase / 3-hydroxybutyryl-CoA epimerase: LI98_28295.
(23) (S)-Hydroxyhexanoyl-CoA <=> 3-Oxohexanoyl-CoA. (S)-Hydroxyhexanoyl-CoA + NAD+ <=> 3-Oxohexanoyl-CoA + NADH + H+ (R04748, EC 1.1.1.35). Catalysed by 3-hydroxyacyl-CoA dehydrogenase / enoyl-CoA hydratase / 3-hydroxybutyryl-CoA epimerase: LI98_28295.
(24) 3-Oxohexanoyl-CoA <=> Butanoyl-CoA + Acetyl-CoA. Acetyl-CoA + Butanoyl-CoA <=> CoA + 3-Oxohexanoyl-CoA (R01177, EC 2.3.1.16, 2.3.1.9). Catalysed by acetyl-CoA C-acetyltransferase: LI98_09465, LI98_28300, LI98_17955, LI98_27305, LI98_24340, LI98_27740, LI98_29300, LI98_10995, LI98_11075, LI98_29655, LI98_29715, LI98_01865, LI98_26085, LI98_11135; acetyl-CoA acyltransferase: LI98_23915, LI98_25725, LI98_15000.
(25) Butanoyl-CoA => Crotonoyl-CoA. Butanoyl-CoA + FAD <=> FADH2 + Crotonoyl-CoA (R01175, EC 1.3.3.6, 1.3.8.7). Catalysed by acyl-CoA oxidase: LI98_22150; acyl-CoA dehydrogenase: LI98_00515, LI98_27150, LI98_10370, LI98_23880, LI98_14325, LI98_23910, LI98_23930, LI98_16895, LI98_10320, LI98_20220, LI98_02630, LI98_03310.
(26) Crotonoyl-CoA <=> (S)-3-Hydroxybutanoyl-CoA. (S)-3-Hydroxybutanoyl-CoA <=> Crotonoyl-CoA + H2O (R03026, EC 4.2.1.17). Catalysed by enoyl-CoA hydratase: LI98_26105, LI98_23295, LI98_15620, LI98_05205, LI98_11580; 3-hydroxyacyl-CoA dehydrogenase / enoyl-CoA hydratase / 3-hydroxybutyryl-CoA epimerase: LI98_28295.
(27) (S)-3-Hydroxybutanoyl-CoA <=> Acetoacetyl-CoA. (S)-3-Hydroxybutanoyl-CoA + NAD+ <=> Acetoacetyl-CoA + NADH + H+ (R01975, EC 1.1.1.35). Catalysed by 3-hydroxyacyl-CoA dehydrogenase / enoyl-CoA hydratase / 3-hydroxybutyryl-CoA epimerase: LI98_28295.
(28) Acetoacetyl-CoA <=> Acetyl-CoA. 2 Acetyl-CoA <=> CoA + Acetoacetyl-CoA (R00238, EC 2.3.1.16, 2.3.1.9). Catalysed by acetyl-CoA C-acetyltransferase: LI98_09465, LI98_28300, LI98_17955, LI98_27305, LI98_24340, LI98_27740, LI98_29300, LI98_10995, LI98_11075, LI98_29655, LI98_29715, LI98_01865, LI98_26085, LI98_11135; acetyl-CoA acyltransferase: LI98_23915, LI98_25725, LI98_15000.

Further reactions:
Hexadecanoic acid <=> Palmitoyl-CoA. ATP + Hexadecanoic acid + CoA <=> AMP + Palmitoyl-CoA + Diphosphate (R01280, EC 6.2.1.3). Catalysed by long-chain-fatty-acid---CoA ligase: LI98_21095.
(S)-3-Hydroxybutanoyl-CoA <=> (R)-3-Hydroxybutanoyl-CoA (R03276, EC 5.1.2.3). Catalysed by 3-hydroxyacyl-CoA dehydrogenase / enoyl-CoA hydratase / 3-hydroxybutyryl-CoA epimerase: LI98_28295.
Acyl-carrier protein + Long-chain fatty acid <=> Long-chain acyl-[acyl-carrier protein]. ATP + Long-chain fatty acid + Acyl-carrier protein <=> AMP + Diphosphate + Long-chain acyl-[acyl-carrier protein] (R01406, EC 6.2.1.20). Catalysed by long-chain-fatty-acid--[acyl-carrier-protein] ligase: LI98_10615.
Glutaryl-CoA => Crotonoyl-CoA. Glutaryl-CoA + FAD <=> FADH2 + Crotonoyl-CoA + CO2 (R02487, EC 1.3.8.6). Catalysed by glutaryl-CoA dehydrogenase: LI98_33055, LI98_26055, LI98_12280.
Primary alcohol <=> Aldehyde. Primary alcohol + NAD+ <=> Aldehyde + NADH + H+ (R00623, EC 1.1.1.1). Catalysed by S-(hydroxymethyl)glutathione dehydrogenase / alcohol dehydrogenase: LI98_29020, LI98_01090; acetaldehyde dehydrogenase / alcohol dehydrogenase: LI98_01385; alcohol dehydrogenase, propanol-preferring: LI98_19470, LI98_17985, LI98_33775.
Aldehyde <=> Fatty acid. Aldehyde + NAD+ + H2O <=> Fatty acid + NADH + H+ (R00631, EC 1.2.1.3). Catalysed by aldehyde dehydrogenase (NAD+): LI98_28985, LI98_11145, LI98_02255, LI98_16865, LI98_14340, LI98_23745, LI98_01550, LI98_01635, LI98_12705.
Fatty acid => omega-Hydroxy fatty acid. Fatty acid + Oxygen + 2 Reduced rubredoxin + 2 H+ <=> omega-Hydroxy fatty acid + 2 Oxidized rubredoxin + H2O (R01347, EC 1.14.15.3). Catalysed by alkane 1-monooxygenase: LI98_09170.
Oxidized rubredoxin => Reduced rubredoxin. 2 Reduced rubredoxin + NAD+ + H+ <=> 2 Oxidized rubredoxin + NADH (R02000, EC 1.18.1.3). Catalysed by 3-phenylpropionate/trans-cinnamate dioxygenase ferredoxin reductase component: LI98_17895, LI98_07295.
Reduced rubredoxin + Alkane => Primary alcohol + Oxidized rubredoxin. Alkane + 2 Reduced rubredoxin + Oxygen + 2 H+ <=> 2 Oxidized rubredoxin + Primary alcohol + H2O (R02281, EC 1.14.15.3). Catalysed by alkane 1-monooxygenase: LI98_09170.

Modules complete in this genome:
beta-Oxidation, acyl-CoA synthesis (M00086)
beta-Oxidation (M00087)
